Propanoate metabolism - Xanthomonas citri pv. fuscans
KEGG pathway xfu00640
Organism: Xanthomonas citri pv. fuscans (Prokaryotes > Bacteria > other Gammaproteobacteria > Xanthomonas)
Projected from a reference pathway through KEGG orthologs, so not all of it need apply to this organism.
Class: Metabolism > Carbohydrate metabolism

Methylcitrate cycle (module M00982, complete in this genome)
1) Oxaloacetate + Propanoyl-CoA <=> 2-Methylcitrate. 2-Methylcitrate + CoA <=> Propanoyl-CoA + Oxaloacetate + H2O (R00931, EC 2.3.3.5). Catalysed by 2-methylcitrate synthase: prpC (XFF4834R_chr11320).
2) 2-Methylcitrate => 2-Methyl-trans-aconitate. 2-Methylcitrate <=> 2-Methyl-trans-aconitate + H2O (R11263, EC 4.2.1.117). Catalysed by 2-methylcitrate dehydratase (2-methyl-trans-aconitate forming): acnA (XFF4834R_chr11330).
3) 2-Methyl-trans-aconitate <=> (Z)-But-2-ene-1,2,3-tricarboxylate (R11264, EC 5.3.3.-). Catalysed by 2-methylaconitate isomerase: XFF4834R_chr11350.
4) (Z)-But-2-ene-1,2,3-tricarboxylate <=> (2S,3R)-3-Hydroxybutane-1,2,3-tricarboxylate. (2S,3R)-3-Hydroxybutane-1,2,3-tricarboxylate <=> (Z)-But-2-ene-1,2,3-tricarboxylate + H2O (R04425, EC 4.2.1.99). Catalysed by aconitate hydratase 2 / 2-methylisocitrate dehydratase: acnB (XFF4834R_chr20260); aconitate hydratase A / 2-methylisocitrate dehydratase: rpfA (XFF4834R_chr20230).
5) (2S,3R)-3-Hydroxybutane-1,2,3-tricarboxylate <=> Succinate. (2S,3R)-3-Hydroxybutane-1,2,3-tricarboxylate <=> Pyruvate + Succinate (R00409, EC 4.1.3.30). Catalysed by isocitrate/methylisocitrate lyase: aceA (XFF4834R_chr02300); methylisocitrate lyase: prpB (XFF4834R_chr11310).
6) Succinate => Fumarate. Quinone + Succinate <=> Hydroquinone + Fumarate (R02164, EC 1.3.5.1). Catalysed by succinate dehydrogenase flavoprotein subunit: sdhA (XFF4834R_chr21820); succinate dehydrogenase iron-sulfur subunit: sdhB (XFF4834R_chr21840); succinate dehydrogenase cytochrome b subunit: sdhC (XFF4834R_chr21800); succinate dehydrogenase membrane anchor subunit: XFF4834R_chr21810.
7) Fumarate => (S)-Malate. (S)-Malate <=> Fumarate + H2O (R01082, EC 4.2.1.2). Catalysed by fumarate hydratase, class I: fumA (XFF4834R_chr30380); fumarate hydratase, class II: fumC (XFF4834R_chr29720).
8) (S)-Malate => Oxaloacetate. (S)-Malate + NAD+ <=> Oxaloacetate + NADH + H+ (R00342, EC 1.1.1.37). Catalysed by malate dehydrogenase: XFF4834R_chr10120.

Further reactions
Propenoyl-CoA <=> 3-Hydroxypropionyl-CoA. 3-Hydroxypropionyl-CoA <=> Propenoyl-CoA + H2O (R03045, EC 4.2.1.17). Catalysed by 3-hydroxyacyl-CoA dehydrogenase / enoyl-CoA hydratase / 3-hydroxybutyryl-CoA epimerase: fadJ (XFF4834R_chr31830).
3-Oxopropanoate => Acetyl-CoA. 3-Oxopropanoate + CoA + NAD+ <=> Acetyl-CoA + CO2 + NADH + H+ (R00705, EC 1.2.1.18, 1.2.1.27). Catalysed by malonate-semialdehyde dehydrogenase (acetylating) / methylmalonate-semialdehyde dehydrogenase: XFF4834R_chr31940.
3-Oxopropanoate => Acetyl-CoA. 3-Oxopropanoate + CoA + NADP+ <=> Acetyl-CoA + CO2 + NADPH + H+ (R00706, EC 1.2.1.18). Catalysed by malonate-semialdehyde dehydrogenase (acetylating) / methylmalonate-semialdehyde dehydrogenase: XFF4834R_chr31940.
Propanoyl-CoA <=> Propionyladenylate. Propionyladenylate + CoA <=> AMP + Propanoyl-CoA (R00926, EC 6.2.1.1). Catalysed by acetyl-CoA synthetase: acsA (XFF4834R_chr40480).
Propionyladenylate <=> Propanoate. ATP + Propanoate <=> Diphosphate + Propionyladenylate (R01354, EC 6.2.1.1). Catalysed by acetyl-CoA synthetase: acsA.
Thiamin diphosphate + 2-Oxobutanoate => 2-(alpha-Hydroxypropyl)thiamine diphosphate. 2-Oxobutanoate + Thiamin diphosphate <=> 2-(alpha-Hydroxypropyl)thiamine diphosphate + CO2 (R10996, EC 1.2.4.4). Catalysed by 2-oxoisovalerate dehydrogenase E1 component subunit alpha: XFF4834R_chr04380; 2-oxoisovalerate dehydrogenase E1 component subunit beta: XFF4834R_chr04370.
2-(alpha-Hydroxypropyl)thiamine diphosphate + Enzyme N6-(lipoyl)lysine <=> Enzyme N6-(S-propyldihydrolipoyl)lysine + Thiamin diphosphate (R10997, EC 1.2.4.4). Catalysed by 2-oxoisovalerate dehydrogenase E1 component subunit alpha: XFF4834R_chr04380; 2-oxoisovalerate dehydrogenase E1 component subunit beta: XFF4834R_chr04370.
Enzyme N6-(S-propyldihydrolipoyl)lysine => Enzyme N6-(dihydrolipoyl)lysine + Propanoyl-CoA. Propanoyl-CoA + Enzyme N6-(dihydrolipoyl)lysine <=> CoA + Enzyme N6-(S-propyldihydrolipoyl)lysine (R10998, EC 2.3.1.168). Catalysed by 2-oxoisovalerate dehydrogenase E2 component (dihydrolipoyl transacylase): XFF4834R_chr04350.
Enzyme N6-(dihydrolipoyl)lysine => Enzyme N6-(lipoyl)lysine. Enzyme N6-(dihydrolipoyl)lysine + NAD+ <=> Enzyme N6-(lipoyl)lysine + NADH + H+ (R07618, EC 1.8.1.4). Catalysed by dihydrolipoyl dehydrogenase: XFF4834R_chr29820, lpdA (XFF4834R_chr35550).
3-Oxopropanoate <=> beta-Alanine. L-Alanine + 3-Oxopropanoate <=> Pyruvate + beta-Alanine (R00907, EC 2.6.1.18). Catalysed by beta-alanine--pyruvate transaminase: XFF4834R_chr24750.
Acetyl-CoA => Malonyl-CoA. ATP + Acetyl-CoA + HCO3- <=> ADP + Orthophosphate + Malonyl-CoA (R00742, EC 6.4.1.2). Catalysed by acetyl-CoA carboxylase, biotin carboxylase subunit: accC (XFF4834R_chr05280); acetyl-CoA carboxylase carboxyl transferase subunit alpha: accA (XFF4834R_chr30920); acetyl-CoA carboxylase carboxyl transferase subunit beta: accD (XFF4834R_chr27110); acetyl-CoA carboxylase biotin carboxyl carrier protein: accB (XFF4834R_chr05300).
(S)-Methylmalonate semialdehyde => Propanoyl-CoA. (S)-Methylmalonate semialdehyde + CoA + NAD+ <=> Propanoyl-CoA + CO2 + NADH + H+ (R00935, EC 1.2.1.27). Catalysed by malonate-semialdehyde dehydrogenase (acetylating) / methylmalonate-semialdehyde dehydrogenase: XFF4834R_chr31940.
Succinate <=> Succinyl-CoA. ATP + Succinate + CoA <=> ADP + Orthophosphate + Succinyl-CoA (R00405, EC 6.2.1.5). Catalysed by succinyl-CoA synthetase alpha subunit: sucD (XFF4834R_chr14050); succinyl-CoA synthetase beta subunit: sucC (XFF4834R_chr14040).

Modules complete in this genome
Methylcitrate cycle (M00982)
